Prevotella ruminicola (mohammadrezazargar/cowmunity1.0): Peptidoglycan biosynthesis
Organism: an organism or community that the file does not name
6 reactions and 4 genes.
The model file names no subsystems; reactions are grouped by the subsystem or pathway that their identifiers have in BiGG, VMH, KEGG or MetaCyc, so a group may be only a fragment of its pathway.

1. UDP N acetylmuramoyl L alanyl D glutamate L lysine gamma ligase ADP forming, EC 6.3.2.7
   ATP + L-Lysine + UDP-N-acetylmuramoyl-L-alanyl-D-glutamate <-> ADP + Phosphate + H+ + UDP-N-acetylmuramoyl-L-alanyl-D-glutamyl-L-lysine  (cytosol_0)
   Genes: fig|81582.3.peg.2481

2. Undecaprenyl-diphosphate phosphohydrolase, EC 3.6.1.27
   H2O + Bactoprenyl diphosphate -> Phosphate + 2 H+ + Undecaprenylphosphate  (cytosol_0)
   Genes: fig|81582.3.peg.915

3. UDPMurAcoyl L Ala D gamma Glu L Lys D Ala D Ala undecaprenyl phosphate phospho N acetylmuramoyl pentapeptide transferase, EC 2.7.8.13
   Undecaprenylphosphate + UDPMurAc(oyl-L-Ala-D-gamma-Glu-L-Lys-D-Ala-D-Ala) <-> UMP + MurAc(oyl-L-Ala-D-gamma-Glu-L-Lys-D-Ala-D-Ala)-diphospho- undecaprenol  (cytosol_0)
   Genes: fig|81582.3.peg.1288

4. UDP N acetylmuramoyl L alanyl gamma D glutamyl meso 2 6 diaminopimeloyl D alanyl D alanine undecaprenyl phosphate phospho N acetylmuramoyl pentapeptide transferase, EC 2.7.8.13
   Undecaprenylphosphate + UDP-N-acetylmuramoyl-L-alanyl-D-glutamyl-6-carboxy-L-lysyl-D-alanyl- D-alanine <-> UMP + Undecaprenyl-diphospho-N-acetylmuramoyl-L-alanyl-D-glutamyl-meso-2-6-diaminopimeloyl-D-alanyl-D-alanine  (cytosol_0)
   Genes: fig|81582.3.peg.1288

5. UDP N acetyl D glucosamine undecaprenyl diphospho N acetylmuramoyl L alanyl gamma D glutamyl meso 2 6 diaminopimeloyl D alanyl D alanine 4 beta N acetylglucosaminlytransferase, EC 2.4.1.227
   UDP-N-acetylglucosamine + Undecaprenyl-diphospho-N-acetylmuramoyl-L-alanyl-D-glutamyl-meso-2-6-diaminopimeloyl-D-alanyl-D-alanine <-> UDP + Undecaprenyl-diphospho-N-acetylmuramoyl--N-acetylglucosamine-L-ala-D-glu-meso-2-6-diaminopimeloyl-D-ala-D-ala  (cytosol_0)
   Genes: fig|81582.3.peg.1291

6. UDP N acetyl D glucosamine N acetyl alpha D muramyloyl L Ala gamma D Glu L Lys D Ala D Ala diphosphoundecaprenol 4 beta N acetylglucosaminlytransferase, EC 2.4.1.227
   UDP-N-acetylglucosamine + MurAc(oyl-L-Ala-D-gamma-Glu-L-Lys-D-Ala-D-Ala)-diphospho- undecaprenol <-> UDP + Undecaprenyl-diphospho-N-acetylmuramoyl-(N-acetylglucosamine)-L-alanyl-gamma-D-glutamyl-L-lysyl-D-alanyl-D-alanine  (cytosol_0)
   Genes: fig|81582.3.peg.1291